Reactions with no subsystem in Psychrobacter cryohalolentis (part 3 of 3)
Subsystem of Psychrobacter_cryohalolentis_S28_bc23__testmultiplegenomes.RAST.fbamodel (TheMEMOLab/SalmonMicrobialGenomeAtlas_SMGA), a genome-scale metabolic model of Psychrobacter cryohalolentis. It holds 295 reactions and 206 genes.

205. murein D,D-carboxypeptidase (murein5px4p) (periplasm), EC 3.4.16.4
   H2O + two disacharide linked murein units, pentapeptide crosslinked tetrapeptide (A2pm->D-ala) (middle of chain) <-> D-Alanine + two disacharide linked murein units, tetrapeptide corsslinked tetrapeptide (A2pm->D-ala) (middle of chain)  (cytosol_0)
   Genes: Psychrobacter_cryohalolentis_S28_bc23__testmultiplegenomes.RAST.CDS.478 or Psychrobacter_cryohalolentis_S28_bc23__testmultiplegenomes.RAST.CDS.721

206. 14-methyl-3-hydroxy-hexa-decanoyl-ACP hydro-lyase, EC 4.2.1.0
   14-methyl-3-hydroxy-hexa-decanoyl-ACP <-> H2O + 14-methyl-trans-hexa-dec-2-enoyl-ACP  (cytosol_0)
   Genes: Psychrobacter_cryohalolentis_S28_bc23__testmultiplegenomes.RAST.CDS.1843

207. 14-methyl-trans-hexa-dec-2-enoyl-ACP:NAD+ oxidoreductase (A-specific), EC 1.3.1.0
   NADH + H+ + 14-methyl-trans-hexa-dec-2-enoyl-ACP -> NAD + 14-methyl-hexa-decanoyl-ACP  (cytosol_0)
   Genes: Psychrobacter_cryohalolentis_S28_bc23__testmultiplegenomes.RAST.CDS.1543

208. aldehyde dehydrogenase (aminoacetaldehyde, NAD)
   H2O + NAD + Aminoacetaldehyde -> NADH + Glycine + 2 H+  (cytosol_0)
   Genes: Psychrobacter_cryohalolentis_S28_bc23__testmultiplegenomes.RAST.CDS.1130 or Psychrobacter_cryohalolentis_S28_bc23__testmultiplegenomes.RAST.CDS.1991 or Psychrobacter_cryohalolentis_S28_bc23__testmultiplegenomes.RAST.CDS.1200

209. aminopeptidase, EC 3.4.13.18
   H2O + Ala-Leu -> L-Alanine + L-Leucine  (cytosol_0)
   Genes: Psychrobacter_cryohalolentis_S28_bc23__testmultiplegenomes.RAST.CDS.484 or Psychrobacter_cryohalolentis_S28_bc23__testmultiplegenomes.RAST.CDS.1633 or Psychrobacter_cryohalolentis_S28_bc23__testmultiplegenomes.RAST.CDS.52

210. 15-methyl-3-hydroxy-hexa-decanoyl-ACP hydro-lyase, EC 4.2.1.0
   15-methyl-3-hydroxy-hexa-decanoyl-ACP <-> H2O + 15-methyl-trans-hexa-dec-2-enoyl-ACP  (cytosol_0)
   Genes: Psychrobacter_cryohalolentis_S28_bc23__testmultiplegenomes.RAST.CDS.1843

211. 15-methyl-trans-hexa-dec-2-enoyl-ACP:NAD+ oxidoreductase (A-specific), EC 1.3.1.0
   NADH + H+ + 15-methyl-trans-hexa-dec-2-enoyl-ACP -> NAD + 15-methyl-hexa-decanoyl-ACP  (cytosol_0)
   Genes: Psychrobacter_cryohalolentis_S28_bc23__testmultiplegenomes.RAST.CDS.1543

212. FACOAL170(anteiso), EC 6.2.1.3
   ATP + CoA + fa12 -> PPi + AMP + fa12coa  (cytosol_0)
   Genes: Psychrobacter_cryohalolentis_S28_bc23__testmultiplegenomes.RAST.CDS.2328 or Psychrobacter_cryohalolentis_S28_bc23__testmultiplegenomes.RAST.CDS.2327 or Psychrobacter_cryohalolentis_S28_bc23__testmultiplegenomes.RAST.CDS.1315 or Psychrobacter_cryohalolentis_S28_bc23__testmultiplegenomes.RAST.CDS.1314

213. Protein biosynthesis
   -> Protein biosynthesis  (cytosol_0)
   Genes: (Psychrobacter_cryohalolentis_S28_bc23__testmultiplegenomes.RAST.CDS.563 and Psychrobacter_cryohalolentis_S28_bc23__testmultiplegenomes.RAST.CDS.439 and Psychrobacter_cryohalolentis_S28_bc23__testmultiplegenomes.RAST.CDS.1998 and Psychrobacter_cryohalolentis_S28_bc23__testmultiplegenomes.RAST.CDS.1734 and Psychrobacter_cryohalolentis_S28_bc23__testmultiplegenomes.RAST.CDS.578 and Psychrobacter_cryohalolentis_S28_bc23__testmultiplegenomes.RAST.CDS.539 and Psychrobacter_cryohalolentis_S28_bc23__testmultiplegenomes.RAST.CDS.557 and Psychrobacter_cryohalolentis_S28_bc23__testmultiplegenomes.RAST.CDS.572 and Psychrobacter_cryohalolentis_S28_bc23__testmultiplegenomes.RAST.CDS.558 and Psychrobacter_cryohalolentis_S28_bc23__testmultiplegenomes.RAST.CDS.1146 and Psychrobacter_cryohalolentis_S28_bc23__testmultiplegenomes.RAST.CDS.2637 and Psychrobacter_cryohalolentis_S28_bc23__testmultiplegenomes.RAST.CDS.2156 and Psychrobacter_cryohalolentis_S28_bc23__testmultiplegenomes.RAST.CDS.2360 and Psychrobacter_cryohalolentis_S28_bc23__testmultiplegenomes.RAST.CDS.2510 and Psychrobacter_cryohalolentis_S28_bc23__testmultiplegenomes.RAST.CDS.2382 and Psychrobacter_cryohalolentis_S28_bc23__testmultiplegenomes.RAST.CDS.569 and Psychrobacter_cryohalolentis_S28_bc23__testmultiplegenomes.RAST.CDS.2551 and Psychrobacter_cryohalolentis_S28_bc23__testmultiplegenomes.RAST.CDS.1308 and Psychrobacter_cryohalolentis_S28_bc23__testmultiplegenomes.RAST.CDS.2486 and Psychrobacter_cryohalolentis_S28_bc23__testmultiplegenomes.RAST.CDS.2646 and Psychrobacter_cryohalolentis_S28_bc23__testmultiplegenomes.RAST.CDS.2487 and Psychrobacter_cryohalolentis_S28_bc23__testmultiplegenomes.RAST.CDS.2483 and Psychrobacter_cryohalolentis_S28_bc23__testmultiplegenomes.RAST.CDS.2155 and Psychrobacter_cryohalolentis_S28_bc23__testmultiplegenomes.RAST.CDS.548 and Psychrobacter_cryohalolentis_S28_bc23__testmultiplegenomes.RAST.CDS.574 and Psychrobacter_cryohalolentis_S28_bc23__testmultiplegenomes.RAST.CDS.1886 and Psychrobacter_cryohalolentis_S28_bc23__testmultiplegenomes.RAST.CDS.537 and Psychrobacter_cryohalolentis_S28_bc23__testmultiplegenomes.RAST.CDS.1147 and Psychrobacter_cryohalolentis_S28_bc23__testmultiplegenomes.RAST.CDS.554 and Psychrobacter_cryohalolentis_S28_bc23__testmultiplegenomes.RAST.CDS.547 and Psychrobacter_cryohalolentis_S28_bc23__testmultiplegenomes.RAST.CDS.552 and Psychrobacter_cryohalolentis_S28_bc23__testmultiplegenomes.RAST.CDS.561 and Psychrobacter_cryohalolentis_S28_bc23__testmultiplegenomes.RAST.CDS.81 and Psychrobacter_cryohalolentis_S28_bc23__testmultiplegenomes.RAST.CDS.560 and Psychrobacter_cryohalolentis_S28_bc23__testmultiplegenomes.RAST.CDS.1803 and Psychrobacter_cryohalolentis_S28_bc23__testmultiplegenomes.RAST.CDS.555 and Psychrobacter_cryohalolentis_S28_bc23__testmultiplegenomes.RAST.CDS.2308 and Psychrobacter_cryohalolentis_S28_bc23__testmultiplegenomes.RAST.CDS.571 and Psychrobacter_cryohalolentis_S28_bc23__testmultiplegenomes.RAST.CDS.556 and Psychrobacter_cryohalolentis_S28_bc23__testmultiplegenomes.RAST.CDS.2224 and Psychrobacter_cryohalolentis_S28_bc23__testmultiplegenomes.RAST.CDS.2225 and Psychrobacter_cryohalolentis_S28_bc23__testmultiplegenomes.RAST.CDS.570 and Psychrobacter_cryohalolentis_S28_bc23__testmultiplegenomes.RAST.CDS.559 and Psychrobacter_cryohalolentis_S28_bc23__testmultiplegenomes.RAST.CDS.1774 and Psychrobacter_cryohalolentis_S28_bc23__testmultiplegenomes.RAST.CDS.716 and Psychrobacter_cryohalolentis_S28_bc23__testmultiplegenomes.RAST.CDS.2507 and Psychrobacter_cryohalolentis_S28_bc23__testmultiplegenomes.RAST.CDS.566 and Psychrobacter_cryohalolentis_S28_bc23__testmultiplegenomes.RAST.CDS.2587 and Psychrobacter_cryohalolentis_S28_bc23__testmultiplegenomes.RAST.CDS.553 and Psychrobacter_cryohalolentis_S28_bc23__testmultiplegenomes.RAST.CDS.425 and Psychrobacter_cryohalolentis_S28_bc23__testmultiplegenomes.RAST.CDS.1527 and Psychrobacter_cryohalolentis_S28_bc23__testmultiplegenomes.RAST.CDS.2361 and Psychrobacter_cryohalolentis_S28_bc23__testmultiplegenomes.RAST.CDS.1894 and Psychrobacter_cryohalolentis_S28_bc23__testmultiplegenomes.RAST.CDS.538 and Psychrobacter_cryohalolentis_S28_bc23__testmultiplegenomes.RAST.CDS.565 and Psychrobacter_cryohalolentis_S28_bc23__testmultiplegenomes.RAST.CDS.253 and Psychrobacter_cryohalolentis_S28_bc23__testmultiplegenomes.RAST.CDS.1145 and Psychrobacter_cryohalolentis_S28_bc23__testmultiplegenomes.RAST.CDS.1893 and Psychrobacter_cryohalolentis_S28_bc23__testmultiplegenomes.RAST.CDS.551 and Psychrobacter_cryohalolentis_S28_bc23__testmultiplegenomes.RAST.CDS.2484 and Psychrobacter_cryohalolentis_S28_bc23__testmultiplegenomes.RAST.CDS.549 and Psychrobacter_cryohalolentis_S28_bc23__testmultiplegenomes.RAST.CDS.2450 and Psychrobacter_cryohalolentis_S28_bc23__testmultiplegenomes.RAST.CDS.550 and Psychrobacter_cryohalolentis_S28_bc23__testmultiplegenomes.RAST.CDS.564 and Psychrobacter_cryohalolentis_S28_bc23__testmultiplegenomes.RAST.CDS.1889 and Psychrobacter_cryohalolentis_S28_bc23__testmultiplegenomes.RAST.CDS.2418 and Psychrobacter_cryohalolentis_S28_bc23__testmultiplegenomes.RAST.CDS.2353 and Psychrobacter_cryohalolentis_S28_bc23__testmultiplegenomes.RAST.CDS.2354 and Psychrobacter_cryohalolentis_S28_bc23__testmultiplegenomes.RAST.CDS.567 and (Psychrobacter_cryohalolentis_S28_bc23__testmultiplegenomes.RAST.CDS.630 or Psychrobacter_cryohalolentis_S28_bc23__testmultiplegenomes.RAST.CDS.631) and Psychrobacter_cryohalolentis_S28_bc23__testmultiplegenomes.RAST.CDS.1887 and Psychrobacter_cryohalolentis_S28_bc23__testmultiplegenomes.RAST.CDS.1118 and Psychrobacter_cryohalolentis_S28_bc23__testmultiplegenomes.RAST.CDS.562) or Psychrobacter_cryohalolentis_S28_bc23__testmultiplegenomes.RAST.CDS.182 or Psychrobacter_cryohalolentis_S28_bc23__testmultiplegenomes.RAST.CDS.191 or Psychrobacter_cryohalolentis_S28_bc23__testmultiplegenomes.RAST.CDS.2355 or Psychrobacter_cryohalolentis_S28_bc23__testmultiplegenomes.RAST.CDS.2352

214. fatty-acid-CoA thioesterase (tetradecenoate)
   H2O + Tetradecenoyl-CoA -> CoA + 2 H+ + tetradecenoate  (cytosol_0)
   Genes: Psychrobacter_cryohalolentis_S28_bc23__testmultiplegenomes.RAST.CDS.2468

215. polyphosphate kinase, EC 2.7.4.1
   ATP + Phosphate <-> ADP + PPi  (cytosol_0)
   Genes: Psychrobacter_cryohalolentis_S28_bc23__testmultiplegenomes.RAST.CDS.2039

216. N-Acetyl-D-glucosamine(anhydrous)N-Acetylmuramyl-tripeptide amidase
   H2O + N-Acetyl-D-glucosamine(anhydrous)N-Acetylmuramyl-tripeptide <-> L-alanine-D-glutamate-meso-2,6-diaminoheptanedioate + N-Acetyl-D-glucosamine(anhydrous)N-Acetylmuramic acid  (cytosol_0)
   Genes: Psychrobacter_cryohalolentis_S28_bc23__testmultiplegenomes.RAST.CDS.2207 or Psychrobacter_cryohalolentis_S28_bc23__testmultiplegenomes.RAST.CDS.234

217. anhydrous-N-Acetylmuramyl-tripeptide amidase
   H2O + 1,6-anhydrous-N-Acetylmuramyl-tripeptide <-> L-alanine-D-glutamate-meso-2,6-diaminoheptanedioate + 1,6-anhydrous-N-Acetylmuramate  (cytosol_0)
   Genes: Psychrobacter_cryohalolentis_S28_bc23__testmultiplegenomes.RAST.CDS.2207 or Psychrobacter_cryohalolentis_S28_bc23__testmultiplegenomes.RAST.CDS.234

218. 1,6-anhydrous-N-Acetylmuramate kinase
   H2O + ATP + 1,6-anhydrous-N-Acetylmuramate -> ADP + MurNAc 6-phosphate  (cytosol_0)
   Genes: Psychrobacter_cryohalolentis_S28_bc23__testmultiplegenomes.RAST.CDS.2451

219. anhydrous-N-Acetylmuramyl-tetrapeptide amidase
   H2O + 1,6-anhydrous-N-Acetylmuramyl-tetrapeptide <-> L-alanine-D-glutamate-meso-2,6-diaminoheptanedioate-D-alanine + 1,6-anhydrous-N-Acetylmuramate  (cytosol_0)
   Genes: Psychrobacter_cryohalolentis_S28_bc23__testmultiplegenomes.RAST.CDS.2207 or Psychrobacter_cryohalolentis_S28_bc23__testmultiplegenomes.RAST.CDS.234

220. UDP-N-acetylmuramate:L-alanyl-gamma-D-glutamyl-meso-diaminopimelate-D-alanine ligase
   ATP + UDP-MurNAc + L-alanine-D-glutamate-meso-2,6-diaminoheptanedioate-D-alanine -> ADP + Phosphate + H+ + UDP-N-acetylmuramoyl-L-alanyl-D-gamma-glutamyl-meso-2,6-diaminopimelate-D-alanine  (cytosol_0)
   Genes: Psychrobacter_cryohalolentis_S28_bc23__testmultiplegenomes.RAST.CDS.39

221. isohexadecanoyl-Diacylglycerol kinase, EC 2.7.1.107
   ATP + 1,2-Diisohexadecanoyl-sn-glycerol -> ADP + 1,2-diisohexadecanoyl-sn-glycerol 3-phosphate  (cytosol_0)
   Genes: Psychrobacter_cryohalolentis_S28_bc23__testmultiplegenomes.RAST.CDS.1363

222. isohexadecanoyl-phosphatidate cytidylyltransferase, EC 2.7.7.41
   CTP + 1,2-diisohexadecanoyl-sn-glycerol 3-phosphate -> PPi + H+ + CDP-1,2-diisohexadecanoylglycerol  (cytosol_0)
   Genes: Psychrobacter_cryohalolentis_S28_bc23__testmultiplegenomes.RAST.CDS.1848

223. Lysophospholipase L2 (2-acylglycerophosphoglycerol, n-C14:1), EC 3.1.1.5
   H2O + 2-Acyl-sn-glycero-3-phosphoglycerol tetradec-7-enoyl -> H+ + Glycerophosphoglycerol + tetradecenoate  (cytosol_0)
   Genes: Psychrobacter_cryohalolentis_S28_bc23__testmultiplegenomes.RAST.CDS.794

224. diacylglycerol kinase (n-C18:0), EC 2.7.1.107
   ATP + 1,2-Diacyl-sn-glycerol dioctadecanoyl -> ADP + 1,2-dioctadecanoyl-sn-glycerol 3-phosphate  (cytosol_0)
   Genes: Psychrobacter_cryohalolentis_S28_bc23__testmultiplegenomes.RAST.CDS.1363

225. CDP-diacylglycerol synthetase (n-C18:0), EC 2.7.7.41
   CTP + 1,2-dioctadecanoyl-sn-glycerol 3-phosphate -> PPi + H+ + CDP-1,2-dioctadecanoylglycerol  (cytosol_0)
   Genes: Psychrobacter_cryohalolentis_S28_bc23__testmultiplegenomes.RAST.CDS.1848

226. isoheptadecanoyl-Diacylglycerol kinase, EC 2.7.1.107
   ATP + 1,2-Diisoheptadecanoyl-sn-glycerol <-> ADP + 1,2-diisoheptadecanoyl-sn-glycerol 3-phosphate  (cytosol_0)
   Genes: Psychrobacter_cryohalolentis_S28_bc23__testmultiplegenomes.RAST.CDS.1363

227. isoheptadecanoyl-phosphatidate cytidylyltransferase, EC 2.7.7.41
   CTP + 1,2-diisoheptadecanoyl-sn-glycerol 3-phosphate -> PPi + H+ + CDP-1,2-diisoheptadecanoylglycerol  (cytosol_0)
   Genes: Psychrobacter_cryohalolentis_S28_bc23__testmultiplegenomes.RAST.CDS.1848

228. 3-hydroxyacyl-[acyl-carrier-protein] dehydratase (n-C18:0), EC 4.2.1.61
   R-3-Hydroxyoctadecanoyl-acyl-carrierprotein- <-> H2O + trans-octadec-2-enoyl-[acyl-carrier protein]  (cytosol_0)
   Genes: Psychrobacter_cryohalolentis_S28_bc23__testmultiplegenomes.RAST.CDS.1843

229. enoyl-[acyl-carrier-protein] reductase (NADH) (n-C18:0), EC 1.3.1.9
   NADH + H+ + trans-octadec-2-enoyl-[acyl-carrier protein] <-> NAD + Octadecanoyl-ACP  (cytosol_0)
   Genes: Psychrobacter_cryohalolentis_S28_bc23__testmultiplegenomes.RAST.CDS.1543

230. 10-methyl-3-hydroxy-dodecanoyl-ACP hydro-lyase, EC 4.2.1.0
   10-methyl-3-hydroxy-dodecanoyl-ACP <-> H2O + 10-methyl-trans-dodec-2-enoyl-ACP  (cytosol_0)
   Genes: Psychrobacter_cryohalolentis_S28_bc23__testmultiplegenomes.RAST.CDS.1843

231. 10-methyl-trans-dodec-2-enoyl-ACP:NAD+ oxidoreductase (A-specific), EC 1.3.1.0
   NADH + H+ + 10-methyl-trans-dodec-2-enoyl-ACP -> NAD + 10-methyl-dodecanoyl-ACP  (cytosol_0)
   Genes: Psychrobacter_cryohalolentis_S28_bc23__testmultiplegenomes.RAST.CDS.1543

232. 3-Oxooctodecanoyl-ACP:malonyl-[acyl-carrier-protein] C-acyltransferase (decarboxylating), EC 2.3.1.0
   hexadecanoyl-acp + Malonyl-acyl-carrierprotein- -> CO2 + ACP + 3-Oxooctodecanoyl-ACP  (cytosol_0)
   Genes: Psychrobacter_cryohalolentis_S28_bc23__testmultiplegenomes.RAST.CDS.2364 or Psychrobacter_cryohalolentis_S28_bc23__testmultiplegenomes.RAST.CDS.2454

233. 3-Hydroxyoctodecanoyl-ACP:NADP+ oxidoreductase, EC 1.1.1.0
   NADPH + H+ + 3-Oxooctodecanoyl-ACP <-> NADP + 3-Hydroxyoctodecanoyl-ACP  (cytosol_0)
   Genes: Psychrobacter_cryohalolentis_S28_bc23__testmultiplegenomes.RAST.CDS.580

234. trans-Octodec-2-enoyl-ACP hydro-lyase, EC 4.2.1.0
   3-Hydroxyoctodecanoyl-ACP <-> H2O + trans-Octodec-2-enoyl-ACP  (cytosol_0)
   Genes: Psychrobacter_cryohalolentis_S28_bc23__testmultiplegenomes.RAST.CDS.1843

235. rxn04132
   H2O + 5-Hydroxyisourate -> CO2 + H+ + (R)-Allantoin  (cytosol_0)
   Genes: unknown gene

236. nitric oxide, NAD(P)H2:oxygen oxidoreductase, EC 1.14.12.17
   NADH + 2 O2 + 2 NO -> NAD + H+ + 2 Nitrate  (cytosol_0)
   Genes: Psychrobacter_cryohalolentis_S28_bc23__testmultiplegenomes.RAST.CDS.783

237. anteisopentadecanoyl-Diacylglycerol kinase, EC 2.7.1.107
   ATP + 1,2-Dianteisopentadecanoyl-sn-glycerol <-> ADP + 1,2-dianteisopentadecanoyl-sn-glycerol 3-phosphate  (cytosol_0)
   Genes: Psychrobacter_cryohalolentis_S28_bc23__testmultiplegenomes.RAST.CDS.1363

238. anteisopentadecanoyl-phosphatidate cytidylyltransferase, EC 2.7.7.41
   CTP + 1,2-dianteisopentadecanoyl-sn-glycerol 3-phosphate -> PPi + H+ + CDP-1,2-dianteisopentadecanoylglycerol  (cytosol_0)
   Genes: Psychrobacter_cryohalolentis_S28_bc23__testmultiplegenomes.RAST.CDS.1848

239. Lysophospholipase L2 (2-acylglycerophosphoethanolamine, n-C14:1), EC 3.1.1.5
   H2O + 2-Acyl-sn-glycero-3-phosphoethanolamine tetradec-7-enoyl -> H+ + Glycerophosphoethanolamine + tetradecenoate  (cytosol_0)
   Genes: Psychrobacter_cryohalolentis_S28_bc23__testmultiplegenomes.RAST.CDS.794

240. FACOAL140(ISO), EC 6.2.1.3
   ATP + CoA + fa1 -> PPi + AMP + fa1coa  (cytosol_0)
   Genes: Psychrobacter_cryohalolentis_S28_bc23__testmultiplegenomes.RAST.CDS.1314 or Psychrobacter_cryohalolentis_S28_bc23__testmultiplegenomes.RAST.CDS.1315 or Psychrobacter_cryohalolentis_S28_bc23__testmultiplegenomes.RAST.CDS.2328 or Psychrobacter_cryohalolentis_S28_bc23__testmultiplegenomes.RAST.CDS.2327

241. ribonucleoside-diphosphate reductase (UDP) (glutaredoxin)
   UDP + glutaredoxin (reduced) <-> H2O + dUDP + glutaredoxin (oxidized)  (cytosol_0)
   Genes: Psychrobacter_cryohalolentis_S28_bc23__testmultiplegenomes.RAST.CDS.1875

242. phosphoadenylyl-sulfate reductase (glutaredoxin), EC 1.8.4.8
   3-phosphoadenylylsulfate + glutaredoxin (reduced) <-> Adenosine 3-5-bisphosphate + H+ + Sulfite + glutaredoxin (oxidized)  (cytosol_0)
   Genes: Psychrobacter_cryohalolentis_S28_bc23__testmultiplegenomes.RAST.CDS.1875

243. ribonucleoside-diphosphate reductase (GDP) (glutaredoxin)
   GDP + glutaredoxin (reduced) <-> H2O + dGDP + glutaredoxin (oxidized)  (cytosol_0)
   Genes: Psychrobacter_cryohalolentis_S28_bc23__testmultiplegenomes.RAST.CDS.1875

244. nitric oxide, NADPH2:oxygen oxidoreductase, EC 1.14.12.17
   NADPH + 2 O2 + 2 NO -> NADP + H+ + 2 Nitrate  (cytosol_0)
   Genes: Psychrobacter_cryohalolentis_S28_bc23__testmultiplegenomes.RAST.CDS.783

245. 9-methyl-trans-dec-2-enoyl-ACP:NAD+ oxidoreductase (A-specific), EC 1.3.1.0
   NADH + H+ + 9-methyl-trans-dec-2-enoyl-ACP -> NAD + 9-methyl-decanoyl-ACP  (cytosol_0)
   Genes: Psychrobacter_cryohalolentis_S28_bc23__testmultiplegenomes.RAST.CDS.1543

246. 4-methyl-trans-pent-2-enoyl-ACP:NAD+ oxidoreductase (A-specific), EC 1.3.1.0
   NADH + H+ + 4-methyl-trans-pent-2-enoyl-ACP -> NAD + 4-methyl-pentanoyl-ACP  (cytosol_0)
   Genes: Psychrobacter_cryohalolentis_S28_bc23__testmultiplegenomes.RAST.CDS.1543

247. 12-methyl-trans-tridec-2-enoyl-ACP:NAD+ oxidoreductase (A-specific), EC 1.3.1.0
   NADH + H+ + 12-methyl-trans-tridec-2-enoyl-ACP -> NAD + 12-methyl-tridecanoyl-ACP  (cytosol_0)
   Genes: Psychrobacter_cryohalolentis_S28_bc23__testmultiplegenomes.RAST.CDS.1543

248. FACOAL170(ISO), EC 6.2.1.3
   ATP + CoA + fa11 -> PPi + AMP + fa11coa  (cytosol_0)
   Genes: Psychrobacter_cryohalolentis_S28_bc23__testmultiplegenomes.RAST.CDS.1314 or Psychrobacter_cryohalolentis_S28_bc23__testmultiplegenomes.RAST.CDS.2327 or Psychrobacter_cryohalolentis_S28_bc23__testmultiplegenomes.RAST.CDS.2328 or Psychrobacter_cryohalolentis_S28_bc23__testmultiplegenomes.RAST.CDS.1315

249. 4-methyl-3-hydroxy-hexanoyl-ACP hydro-lyase, EC 4.2.1.0
   4-methyl-3-hydroxy-hexanoyl-ACP <-> H2O + 4-methyl-trans-hex-2-enoyl-ACP  (cytosol_0)
   Genes: Psychrobacter_cryohalolentis_S28_bc23__testmultiplegenomes.RAST.CDS.1843

250. 4-methyl-trans-hex-2-enoyl-ACP:NAD+ oxidoreductase (A-specific), EC 1.3.1.0
   NADH + H+ + 4-methyl-trans-hex-2-enoyl-ACP -> NAD + 4-methyl-hexanoyl-ACP  (cytosol_0)
   Genes: Psychrobacter_cryohalolentis_S28_bc23__testmultiplegenomes.RAST.CDS.1543

251. FACOAL150(ISO), EC 6.2.1.3
   ATP + CoA + fa3 -> PPi + AMP + fa3coa  (cytosol_0)
   Genes: Psychrobacter_cryohalolentis_S28_bc23__testmultiplegenomes.RAST.CDS.1314 or Psychrobacter_cryohalolentis_S28_bc23__testmultiplegenomes.RAST.CDS.2327 or Psychrobacter_cryohalolentis_S28_bc23__testmultiplegenomes.RAST.CDS.2328 or Psychrobacter_cryohalolentis_S28_bc23__testmultiplegenomes.RAST.CDS.1315

252. Lysophospholipase L2 (2-acylglycerophosphotidate, n-C14:1), EC 3.1.1.5
   H2O + 2-tetradec-7-enoyl-sn-glycerol 3-phosphate -> 2 H+ + Glycerol-3-phosphate + tetradecenoate  (cytosol_0)
   Genes: Psychrobacter_cryohalolentis_S28_bc23__testmultiplegenomes.RAST.CDS.794

253. murein D,D-endopeptidase (murein4px4px4p) (periplasm)
   H2O + three disacharide linked murein units (tetrapeptide crosslinked tetrapeptide (A2pm->D-ala) & tetrapeptide corsslinked tetrapeptide (A2pm->D-ala)) (middle of chain) <-> three disacharide linked murein units (tetrapeptide crosslinked tetrapeptide (A2pm->D-ala), one uncrosslinked tetrapaptide) (middle of chain)  (cytosol_0)
   Genes: Psychrobacter_cryohalolentis_S28_bc23__testmultiplegenomes.RAST.CDS.721 or Psychrobacter_cryohalolentis_S28_bc23__testmultiplegenomes.RAST.CDS.478

254. diacylglycerol kinase (n-C12:0), EC 2.7.1.107
   ATP + 1,2-Diacyl-sn-glycerol didodecanoyl -> ADP + 1,2-didodecanoyl-sn-glycerol 3-phosphate  (cytosol_0)
   Genes: Psychrobacter_cryohalolentis_S28_bc23__testmultiplegenomes.RAST.CDS.1363

255. CDP-diacylglycerol synthetase (n-C12:0), EC 2.7.7.41
   CTP + 1,2-didodecanoyl-sn-glycerol 3-phosphate -> PPi + H+ + CDP-1,2-didodecanoylglycerol  (cytosol_0)
   Genes: Psychrobacter_cryohalolentis_S28_bc23__testmultiplegenomes.RAST.CDS.1848

256. Gp4G hydrolase
   H2O + GppppG <-> 2 GDP  (cytosol_0)
   Genes: Psychrobacter_cryohalolentis_S28_bc23__testmultiplegenomes.RAST.CDS.1574

257. 8-methyl-trans-non-2-enoyl-ACP:NAD+ oxidoreductase (A-specific), EC 1.3.1.0
   NADH + H+ + 8-methyl-trans-non-2-enoyl-ACP -> NAD + 8-methyl-nonanoyl-ACP  (cytosol_0)
   Genes: Psychrobacter_cryohalolentis_S28_bc23__testmultiplegenomes.RAST.CDS.1543

258. Undecaprenyl-diphospho-N-acetylmuramoyl-(N-acetylglucosamine)-, EC 6.3.1.2
   ATP + NH3 + Undecaprenyl-diphospho-N-acetylmuramoyl--N-acetylglucosamine-L-ala-D-glu-meso-2-6-diaminopimeloyl-D-ala-D-ala -> ADP + Phosphate + H+ + Undecaprenyl-diphospho-N-acetylmuramoyl-(N-acetylglucosamine)-L-alanyl-D-glutaminyl-meso-2,6-diaminopimeloyl-D-alanyl-D-alanine  (cytosol_0)
   Genes: Psychrobacter_cryohalolentis_S28_bc23__testmultiplegenomes.RAST.CDS.1558

259. rxn04133
   H2O + 5-Hydroxyisourate -> CO2 + H+ + Allantoin  (cytosol_0)
   Genes: unknown gene

260. 3-hydroxyacyl-[acyl-carrier-protein] dehydratase (n-C14:1), EC 4.2.1.61
   (R)-3-hydroxy-cis-myristol-7-eoyl-[acyl-carrier protein] <-> H2O + trans-3-cis-7-myristoleoyl-[acyl-carrier protein]  (cytosol_0)
   Genes: Psychrobacter_cryohalolentis_S28_bc23__testmultiplegenomes.RAST.CDS.1843

261. Cystathionine L-homocysteine-lyase (deaminating), EC 4.4.1.8
   H2O + Cystathionine -> NH3 + Pyruvate + Homocysteine  (cytosol_0)
   Genes: Psychrobacter_cryohalolentis_S28_bc23__testmultiplegenomes.RAST.CDS.12

262. 4-amino-2-methyl-5-phosphomethylpyrimidine synthetase
   H2O + NAD + AIR <-> NADH + 2 Formate + 4 H+ + 4-Amino-5-phosphomethyl-2-methylpyrimidine  (cytosol_0)
   Genes: Psychrobacter_cryohalolentis_S28_bc23__testmultiplegenomes.RAST.CDS.96

263. isotetradecanoyl-Diacylglycerol kinase, EC 2.7.1.107
   ATP + 1,2-Diisotetradecanoyl-sn-glycerol <-> ADP + 1,2-diisotetradecanoyl-sn-glycerol 3-phosphate  (cytosol_0)
   Genes: Psychrobacter_cryohalolentis_S28_bc23__testmultiplegenomes.RAST.CDS.1363

264. isotetradecanoyl-phosphatidate cytidylyltransferase, EC 2.7.7.41
   CTP + 1,2-diisotetradecanoyl-sn-glycerol 3-phosphate -> PPi + H+ + CDP-1,2-diisotetradecanoylglycerol  (cytosol_0)
   Genes: Psychrobacter_cryohalolentis_S28_bc23__testmultiplegenomes.RAST.CDS.1848

265. polyphosphate kinase, EC 2.7.4.1
   ATP + PPi + H+ <-> ADP + Triphosphate  (cytosol_0)
   Genes: Psychrobacter_cryohalolentis_S28_bc23__testmultiplegenomes.RAST.CDS.2039

266. adenylate kinase (Inorganic triphosphate)
   AMP + Triphosphate <-> ADP + PPi  (cytosol_0)
   Genes: Psychrobacter_cryohalolentis_S28_bc23__testmultiplegenomes.RAST.CDS.1877

267. rxn42230_c0, EC 2.5.1.17
   2 ATP + Reduced-Flavoproteins + 2 Cbi(II) <-> 3 H+ + 2 Triphosphate + 2 Adenosyl cobinamide + Oxidized-Flavoproteins  (cytosol_0)
   Genes: Psychrobacter_cryohalolentis_S28_bc23__testmultiplegenomes.RAST.CDS.1117 or Psychrobacter_cryohalolentis_S28_bc23__testmultiplegenomes.RAST.CDS.871

268. Nucleoside triphosphate pyrophosphorylase (dttp), EC 3.6.1.-
   H2O + TTP -> PPi + 2 H+ + dTMP  (cytosol_0)
   Genes: Psychrobacter_cryohalolentis_S28_bc23__testmultiplegenomes.RAST.CDS.125

269. diacylglycerol kinase (n-C14:0), EC 2.7.1.107
   ATP + 1,2-Diacyl-sn-glycerol ditetradecanoyl -> ADP + 1,2-ditetradecanoyl-sn-glycerol 3-phosphate  (cytosol_0)
   Genes: Psychrobacter_cryohalolentis_S28_bc23__testmultiplegenomes.RAST.CDS.1363

270. (S)-2-Aceto-2-hydroxybutanoate pyruvate-lyase (carboxylating), EC 2.2.1.6
   2-Oxobutyrate + 2-Hydroxyethyl-ThPP <-> TPP + 2-Aceto-2-hydroxybutanoate  (cytosol_0)
   Genes: Psychrobacter_cryohalolentis_S28_bc23__testmultiplegenomes.RAST.CDS.586 and Psychrobacter_cryohalolentis_S28_bc23__testmultiplegenomes.RAST.CDS.587

271. 4-(phosphonooxy)threonine:NAD oxidoreductase, EC 1.1.1.262
   NAD + 4-(Phosphonooxy)-threonine -> NADH + CO2 + 3-Amino-2-oxopropyl phosphate  (cytosol_0)
   Genes: Psychrobacter_cryohalolentis_S28_bc23__testmultiplegenomes.RAST.CDS.1577

272. diacylglycerol kinase (n-C16:1), EC 2.7.1.107
   ATP + 1,2-Diacyl-sn-glycerol dihexadec-9-enoyl -> ADP + 1,2-dihexadec-9-enoyl-sn-glycerol 3-phosphate  (cytosol_0)
   Genes: Psychrobacter_cryohalolentis_S28_bc23__testmultiplegenomes.RAST.CDS.1363

273. CDP-diacylglycerol synthetase (n-C16:1), EC 2.7.7.41
   CTP + 1,2-dihexadec-9-enoyl-sn-glycerol 3-phosphate -> PPi + H+ + CDP-1,2-dihexadec-9-enoylglycerol  (cytosol_0)
   Genes: Psychrobacter_cryohalolentis_S28_bc23__testmultiplegenomes.RAST.CDS.1848

274. enterobactin Fe(III) binding (spontaneous)
   Enterobactin + fe3 -> Fe-enterochlin  (extracellular_0)
   Genes: unknown gene

275. LPS heptose kinase I (LPS core synthesis)
   ATP + heptosyl-heptosyl-kdo2-lipidA -> phospho-heptosyl-heptosyl-kdo2-lipidA + 4 H+ + ADP  (cytosol_0)
   Genes: unknown gene

276. heptosyltransferase III (LPS core synthesis)
   ADP-L-glycero-D-manno-heptose + phospho-heptosyl-heptosyl-kdo2-lipidA -> ADP + heptosyl-phospho-heptosyl-heptosyl-kdo2-lipidA  (cytosol_0)
   Genes: unknown gene

277. LPS heptose kinase II (LPS core synthesis)
   heptosyl-phospho-heptosyl-heptosyl-kdo2-lipidA + ATP -> phospho-heptosyl-phospho-heptosyl-heptosyl-kdo2-lipidA + ADP + H+  (cytosol_0)
   Genes: unknown gene

278. 3-deoxy-D-manno-octulosonic acid transferase III (LPS core biosynthesis)
   CMP-KDO + phospho-heptosyl-phospho-heptosyl-heptosyl-kdo2-lipidA <-> CMP + H+ + kdo-phospho-heptosyl-phospho-heptosyl-heptosyl-kdo2-lipidA  (cytosol_0)
   Genes: Psychrobacter_cryohalolentis_S28_bc23__testmultiplegenomes.RAST.CDS.1305

279. rhamnosyltransferase I (LPS core biosynthesis)
   dTDP-rhamnose + kdo-phospho-heptosyl-phospho-heptosyl-heptosyl-kdo2-lipidA + 4 H+ -> inner core oligosaccharide lipid A + dTDP  (cytosol_0)
   Genes: unknown gene

280. glucosyltransferase I (LPS core synthesis)
   UDP-glucose + inner core oligosaccharide lipid A -> 4 H+ + glucosyl-inner core oligosaccharide lipid A + UDP  (cytosol_0)
   Genes: unknown gene

281. galactosyltransferase I (LPS core synthesis)
   glucosyl-inner core oligosaccharide lipid A + UDP-glucose -> galactosyl-glucosyl-inner core oligosaccharide lipid A + UDP  (cytosol_0)
   Genes: unknown gene

282. glucosyltransferase II (LPS core synthesis)
   galactosyl-glucosyl-inner core oligosaccharide lipid A + UDP-glucose -> UDP + glucosyl-galactosyl-glucosyl-inner core oligosaccharide lipid A  (cytosol_0)
   Genes: unknown gene

283. glucosyltransferase III (LPS core synthesis)
   glucosyl-galactosyl-glucosyl-inner core oligosaccharide lipid A + UDP-glucose -> glucosyl-glucosyl-galactosyl-glucosyl-inner core oligosaccharide lipid A + UDP  (cytosol_0)
   Genes: unknown gene

284. heptosyltransferase IV (LPS core synthesis)
   ADP-L-glycero-D-manno-heptose + glucosyl-glucosyl-galactosyl-glucosyl-inner core oligosaccharide lipid A -> core oligosaccharide lipid A + ADP  (cytosol_0)
   Genes: unknown gene

285. 2C methyl D erythritol 2 4 cyclodiphosphate dehydratase
   2-C-methyl-D-erythritol2-4-cyclodiphosphate + H+ + NADH -> 1-Hydroxy-2-methyl-2-butenyl 4-diphosphate + NAD + H2O  (cytosol_0)
   Genes: unknown gene

286. rxn12008, EC 2.5.1.-
   Isopentenyldiphosphate + all-trans-Heptaprenyl diphosphate -> PPi + H+ + Farnesylfarnesylgeraniol  (cytosol_0)
   Genes: unknown gene

287. Fe(III) reduction
   2 fe3 + FADH2 -> 2 Fe2+ + FAD + 3 H+  (cytosol_0)
   Genes: unknown gene

288. O-Succinylbenzoyl-CoA 1,4-dihydroxy-2-naphthoate-lyase, EC 4.1.3.36
   Succinylbenzoyl-CoA -> 1-4-Dihydroxy-2-naphthoate + CoA  (cytosol_0)
   Genes: unknown gene

289. menaquinone biosynthesis protein related, EC 2.5.1.64, 4.1.1.71, 4.1.3.-
   2-Oxoglutarate + H+ + Isochorismate -> CO2 + Pyruvate + SHCHC  (cytosol_0)
   Genes: unknown gene

290. biotin-carboxyl-carrier-protein:carbon-dioxide ligase (ADP-forming), EC 6.3.4.14
   ATP + H2CO3 + Holo-[carboxylase] -> ADP + Phosphate + H+ + Carboxybiotin-carboxyl-carrier protein  (cytosol_0)
   Genes: Psychrobacter_cryohalolentis_S28_bc23__testmultiplegenomes.RAST.CDS.1288 and Psychrobacter_cryohalolentis_S28_bc23__testmultiplegenomes.RAST.CDS.1287

291. Acetyl-CoA:carbon-dioxide ligase (ADP-forming), EC 6.4.1.2
   Acetyl-CoA + Carboxybiotin-carboxyl-carrier protein -> Malonyl-CoA + Holo-[carboxylase]  (cytosol_0)
   Genes: Psychrobacter_cryohalolentis_S28_bc23__testmultiplegenomes.RAST.CDS.181 and Psychrobacter_cryohalolentis_S28_bc23__testmultiplegenomes.RAST.CDS.514

292. AMP sulfite thioredoxin disulfide oxidoreductaseadenosine 5 phosphosulfate forming, EC 1.8.4.10
   APS + trdrd -> AMP + H+ + Sulfite + trdox  (cytosol_0)
   Genes: Psychrobacter_cryohalolentis_S28_bc23__testmultiplegenomes.RAST.CDS.1514

293. peptide-methionine:thioredoxin-disulfide S-oxidoreductase, EC 1.8.4.12
   H2O + trdox + Peptide-L-methionine <-> trdrd + Peptide-L-methionine (R)-S-oxide  (cytosol_0)
   Genes: Psychrobacter_cryohalolentis_S28_bc23__testmultiplegenomes.RAST.CDS.1203 or Psychrobacter_cryohalolentis_S28_bc23__testmultiplegenomes.RAST.CDS.1545 or Psychrobacter_cryohalolentis_S28_bc23__testmultiplegenomes.RAST.CDS.760

294. hydrogen peroxide reductase (thioredoxin), EC 1.11.1.-
   H2O2 + trdrd -> 2 H2O + trdox  (cytosol_0)
   Genes: Psychrobacter_cryohalolentis_S28_bc23__testmultiplegenomes.RAST.CDS.841

295. acetyl phosphate ammonia thioredoxin disulfide oxidoreductaseglycine forming, EC 1.21.4.2
   H2O + trdox + NH3 + Acetylphosphate -> Glycine + Phosphate + trdrd + H+  (cytosol_0)
   Genes: unknown gene